GeneralModel (HelikarLab/COMO): Transport, extracellular (part 1 of 19)
Organism: Homo sapiens
2693 reactions and 293 genes.

1. Transport of 3-hydroxy butyryl carnitine into extra cellular space
   3-Hydroxy Butyryl Carnitine [cytoplasm] -> 3-Hydroxy Butyryl Carnitine [extracellular]
   Note: mitochondrial aceto acetyl coA thiolase deficiency, high levels of 3-hydroxy butyryl carnitine in urine. In SCHAD high blood levels of 3-hydroxy butyryl carnitine.

2. Transport of Decenoyl Carnitine into Extra Cellular Space
   Decenoyl Carnitine [cytoplasm] -> Decenoyl Carnitine [extracellular]
   Note: elevated in MCAD

3. Transport of Decanoyl Carnitine into Extra Cellular Space
   Decanoyl Carnitine [cytoplasm] -> Decanoyl Carnitine [extracellular]
   Note: elevated in MCAD

4. Transport of sebacoyl carnitine into extra cellular space
   Sebacoyl Carnitine [cytoplasm] -> Sebacoyl Carnitine [extracellular]
   Note: elevated levels in urine in case of dicarboxylic aciduria

5. Excretion of Dodecanedioyl Carnitine
   Dodecanedioyl Carnitine [cytoplasm] -> Dodecanedioyl Carnitine [extracellular]
   Note: elevated in urine in C-12 dicarboxylic aciduria

6. Excretion of 3-Hydroxy Tetradecenoyl-7-Carnitine
   3-Hydroxy Tetradecenoyl-7-Carnitine [cytoplasm] -> 3-Hydroxy Tetradecenoyl-7-Carnitine [extracellular]

7. Excretion of 3-Hydroxy Trans5,8Tetradecadienoyl Carnitine
   3-Hydroxy Trans5,8Tetradecadienoyl Carnitine [cytoplasm] -> 3-Hydroxy Trans5,8Tetradecadienoyl Carnitine [extracellular]

8. Excretion of 3-Hydroxy Trans7,10-Hexadecadienoyl Carnitine
   3-Hydroxy Trans7,10-Hexadecadienoyl Carnitine [cytoplasm] -> 3-Hydroxy Trans7,10-Hexadecadienoyl Carnitine [extracellular]

9. Transport of Hexadecanedioic Acid Mono-L-Carnitine Ester into Extra Cellular Space
   Hexadecanedioic Acid Mono-L-Carnitine Ester [cytoplasm] -> Hexadecanedioic Acid Mono-L-Carnitine Ester [extracellular]
   Note: elevated in reyes syndrome

10. Transport of Malonyl Carnitine into Extra Cellular Space
   Malonyl Carnitine [cytoplasm] -> Malonyl Carnitine [extracellular]
   Note: elevated in malonyl coa carboxylase deficiency

11. Transport of butyryl carnitine into the extra cellular space
   Butyryl Carnitine [cytoplasm] -> Butyryl Carnitine [extracellular]
   Note: elevated in SCAD, multiple coA dehydrogenase deficiency, GA-2, ethyl malonic encephalopathy, isobutyryl coa dehydrogenase deficiency, beta keto thiolase deficiency and formimino glutamic aciduria.

12. Transport of succinyl carnitine into the extra cellular space
   Succinyl Carnitine [cytoplasm] -> Succinyl Carnitine [extracellular]
   Note: biomarker in methyl malonyl coA mutase deficiency

13. Transport of Glutaryl Carnitine into the Extra Cellular Fluid
   Glutaryl Carnitine [cytoplasm] -> Glutaryl Carnitine [extracellular]
   Note: elevated in GA-1

14. Transport of Hexanoyl Carnitine into the Extra Cellular Fluid
   Hexanoyl Carnitine [cytoplasm] -> Hexanoyl Carnitine [extracellular]
   Note: elevated in MCAD

15. Transport of adipoyl carnitine into the extra cellular fluid
   Adipoyl Carnitine [cytoplasm] -> Adipoyl Carnitine [extracellular]
   Note: elevated in HMG coA lyase deficiency

16. Transport of Octenoyl Carnitine into the Extra Cellular Space
   Octenoyl Carnitine [cytoplasm] -> Octenoyl Carnitine [extracellular]
   Note: VLCAD biomarker C14:1/C8:1 in serum

17. Transport of octanoyl carnitine into the extra cellular space
   Octanoyl Carnitine [cytoplasm] -> Octanoyl Carnitine [extracellular]
   Note: elevated in MCAD

18. Transport of suberyl carnitine into the extra cellular space
   Suberyl Carnitine [cytoplasm] -> Suberyl Carnitine [extracellular]
   Note: elevated urinary levels in dicarboxylic aciduria

19. Transport of 3-hydroxydodecanoyl carnitine into extra cellular space
   3-Hydroxydodecanoylcarnitine [cytoplasm] -> 3-Hydroxydodecanoylcarnitine [extracellular]
   Note: increased amounts of C12OH in mouse brain in LCHAD.

20. Transport of Lauroyl Carnitine into Extra Cellular Space
   Lauroyl Carnitine [cytoplasm] -> Lauroyl Carnitine [extracellular]
   Note: biomarker for VLCAD is C14:1/C12 ratio in blood. Mitochondrial origin has been assumed. Abnormal concentration in multiple acyl coa dehydrogenase deficiency, carnitine uptake defect and glutaric aciduria-2.

21. Transport of Dodecenoyl Carnitine into Extra Cellular Space
   Dodecenoyl Carnitine [cytoplasm] -> Dodecenoyl Carnitine [extracellular]
   Note: abnormal in carnitine uptake defect.

22. Transport of 3-hydroxydecanoyl carnitine into extra cellular space
   3-Hydroxydecanoylcarnitine [cytoplasm] -> 3-Hydroxydecanoylcarnitine [extracellular]
   Note: increased amounts in MCKAT and SCAD.

23. Transport of Decadienoyl Carnitine into the Extra Cellular Space
   Decadienoyl Carnitine [cytoplasm] -> Decadienoyl Carnitine [extracellular]
   Note: blood levels measured for evaluating carnitine nutritional status and  fatty acid and organic acid disorders

24. Excretion of Docosanedioic Acid
   Docosanedioicacid [cytoplasm] <-> Docosanedioicacid [extracellular]
   Note: high levels may be excreted in urine in case of peroxisomal biogenesis disorders

25. Transport of 3-Hydroxyhexadecenoyl Carnitine into Extra Cellular Space
   3-Hydroxyhexadecenoylcarnitine [cytoplasm] -> 3-Hydroxyhexadecenoylcarnitine [extracellular]
   Note: elevated C16:1OH in LCHAD and TFP deficiency

26. Transport of 3-hydroxyhexadecanoyl carnitine into extra cellular space
   3-Hydroxyhexadecanoylcarnitine [cytoplasm] -> 3-Hydroxyhexadecanoylcarnitine [extracellular]
   Note: elevated C16OH in LCHAD and TFP deficiency

27. Transport of 3-Hydroxy-Isovaleryl Carnitine into Extra Cellular Space
   3-Hydroxy-Isovaleryl Carnitine [cytoplasm] -> 3-Hydroxy-Isovaleryl Carnitine [extracellular]
   Note: elevated in beta keto thiolase deficiency, multiple carboxylase deficiency, MHBD, 3-MCC, HMGcoa lyase deficiency and methyl-glutaconyl hydratase deficiency.

28. Transport of 3-Hydroxyoctadecadienoyl Carnitine into Extra Cellular Space
   3-Hydroxyoctadecadienoylcarnitine [cytoplasm] -> 3-Hydroxyoctadecadienoylcarnitine [extracellular]
   Note: detected in FAO disorders

29. Transport of 3-Hydroxyoctadecanoyl Carnitine into Extra Cellular Space
   3-Hydroxyoctadecanoyl Carnitine [cytoplasm] -> 3-Hydroxyoctadecanoyl Carnitine [extracellular]
   Note: elevated in LCHAD and TFP deficiency.

30. Transport of 3-hydroxy-tetradecanoyl carnitine into extra cellular space
   3-Hydroxy-Tetradecanoyl Carnitine [cytoplasm] -> 3-Hydroxy-Tetradecanoyl Carnitine [extracellular]
   Note: abnormal increased pattern in LCHAD.

31. Transport of isovaleryl carnitine into the extra cellular space
   Isovaleryl Carnitine [cytoplasm] -> Isovaleryl Carnitine [extracellular]
   Note: elevated in beta kto thiolase deficiency, SCAD

32. Lipase, extracellular, EC 3.1.1.3
   Diglyceride + H2O -> R Total + H+ + Monoacylglycerol 2  (extracellular)
   Genes: LIPC
   Note: carbonyl and extra H accounted for in R group NJ

33. Uptake of Rtotal by enterocytes
   R Total [extracellular] + ATP [cytoplasm] + CoA [cytoplasm] -> R Total Coenzyme A [cytoplasm] + AMP [cytoplasm] + Diphosphate [cytoplasm]
   Genes: SLC27A4
   Evidence: PMID 12856180
   Note: major intestinal fatty acid transport protein, may also act in co-ordination with acyl co-A synthetase. The transport is ATP driven, further the transporter itself has fatty acid activating enzymic properties (PMID: 12856180).

34. RTOTAL transport
   R Total [extracellular] <-> R Total [cytoplasm]

35. Lipase, extracellular, EC 3.1.1.23
   H2O + Monoacylglycerol 2 -> R Total 2 Position + Glycerol + H+  (extracellular)
   Genes: LIPC

36. Uptake of Rtotal2 by enterocytes
   R Total 2 Position [extracellular] + ATP [cytoplasm] + CoA [cytoplasm] -> R Total 2 Coenzyme A [cytoplasm] + AMP [cytoplasm] + Diphosphate [cytoplasm]
   Genes: SLC27A4
   Evidence: PMID 12856180
   Note: major intestinal fatty acid transport protein, may also act in co-ordination with acyl co-A synthetase. The transport is ATP driven, further the transporter itself has fatty acid activating enzymic properties (PMID: 12856180).

37. RTOTAL2 transport
   R Total 2 Position [extracellular] <-> R Total 2 Position [cytoplasm]

38. GLYCTDle
   Glycerol [extracellular] <-> Glycerol [cytoplasm]

39. Water And Glycerol Transport by Aqp
   Glycerol [extracellular] + H2O [extracellular] <-> Glycerol [cytoplasm] + H2O [cytoplasm]
   Genes: AQP3 or AQP7 or AQP9 or AQP10

40. Monoacylglycerol 2 Transport
   Monoacylglycerol 2 [extracellular] <-> Monoacylglycerol 2 [cytoplasm]

41. Transport of 3-Hydroxy-Octadecenoyl Carnitine into Extra Cellular Space
   3-Hydroxy-Octadecenoyl Carnitine [cytoplasm] -> 3-Hydroxy-Octadecenoyl Carnitine [extracellular]
   Note: elevated in LCHAD and TFP deficiency.

42. Transport of myristoyl carnitine into extra cellular space
   Tetradecenoylcarnitine(5) [cytoplasm] -> Tetradecenoylcarnitine(5) [extracellular]
   Note: elevated in VLCAD

43. Transport of Tetradecanoyl Carnitine, Sodium Symport
   Sodium [cytoplasm] + Tetradecenoylcarnitine(5) [cytoplasm] <-> Sodium [extracellular] + Tetradecenoylcarnitine(5) [extracellular]
   Note: acylarnitine transport by sodium symport

44. Transport of Tetradecadienoyl Carnitine into Extra Cellular Space
   Tetradecadienoyl Carnitine [cytoplasm] -> Tetradecadienoyl Carnitine [extracellular]
   Note: elevated in VLCAD

45. Transport of Tetradecenoyl Carnitine into Extra Cellular Space
   Tetradecenoyl Carnitine [cytoplasm] -> Tetradecenoyl Carnitine [extracellular]
   Note: elevated in VLCAD

46. Transport of tiglyl carnitine into the extra cellular fluid
   Tiglyl Carnitine [cytoplasm] -> Tiglyl Carnitine [extracellular]
   Note: beta keto thiolase deficiency, urine analysis shows high levels of tiglyl carnitine. Flushed out of the body and excreted in the urine.

47. Transport of 11-Deoxycortisol, Extracellular
   11-Deoxycortisol [cytoplasm] + ATP [cytoplasm] + H2O [cytoplasm] -> 11-Deoxycortisol [extracellular] + ADP [cytoplasm] + H+ [cytoplasm] + Orthophosphate [cytoplasm]
   Genes: ABCB1
   Note: Our studies indicate that several sex-steroid hormones are substrates for P-gp-mediated transport and are also able to induce P-gp expression at both the protein and mRNA level in vitro. Stimulation of P-gp ATPase catalytic activity by steroid hormones was also observed, suggesting physical interactions and identifying a need for further investigations to understand the in vivo effects of endogenous and synthetic steroid hormones on the expression and function of P-gp.

48. Transport of 11-Deoxycorticosterone, Extracellular
   11-Deoxycorticosterone [cytoplasm] + ATP [cytoplasm] + H2O [cytoplasm] -> 11-Deoxycorticosterone [extracellular] + ADP [cytoplasm] + H+ [cytoplasm] + Orthophosphate [cytoplasm]
   Genes: ABCB1
   Note: Our studies indicate that several sex-steroid hormones are substrates for P-gp-mediated transport and are also able to induce P-gp expression at both the protein and mRNA level in vitro. Stimulation of P-gp ATPase catalytic activity by steroid hormones was also observed, suggesting physical interactions and identifying a need for further investigations to understand the in vivo effects of endogenous and synthetic steroid hormones on the expression and function of P-gp.

49. Transport of 12 Hydroxy Arachidonic Acid, Extracellular Space, Active Transport
   12 Hydroxy Arachidonic Acid [cytoplasm] + ATP [cytoplasm] + H2O [cytoplasm] -> 12 Hydroxy Arachidonic Acid [extracellular] + ADP [cytoplasm] + H+ [cytoplasm] + Orthophosphate [cytoplasm]
   Note: Energy required for efflux of long chain fatty acids. We surmised that E. coli already possesses the ability to secrete FFA via native drug efflux pumps or other transport machinery and sought to identify the genes responsible in this study such that they could be overexpressed to allow improved production of FFA.

50. Assumed Passive Diffusion into Extracellular Space
   (R)-Propane-1,2-Diol [cytoplasm] <-> (R)-Propane-1,2-Diol [extracellular]
   Note: no evidence found for specific transporter

51. Transport of 13-Cis-Retinoate
   13-Cis-Retinoate [cytoplasm] <-> 13-Cis-Retinoate [extracellular]
   Note: No evidence found for such reaction, so diffusion assumed.

52. Facilitated Diffusion Through Uniport Octs Transporters into Extracellular Space
   Trimethylenediaminium [cytoplasm] <-> Trimethylenediaminium [extracellular]
   Genes: SLC22A1 or SLC22A2 or SLC22A3
   Note: inferred from putrescine (whose strucutre is close to 1,3-diaminopropane) and polyamins transport : carrier-mediated transport for polyamins

53. Transport of 17Alpha-Hydroxypregnenolone, Extracellular
   17Alpha-Hydroxypregnenolone [cytoplasm] + ATP [cytoplasm] + H2O [cytoplasm] -> 17Alpha-Hydroxypregnenolone [extracellular] + ADP [cytoplasm] + H+ [cytoplasm] + Orthophosphate [cytoplasm]
   Genes: ABCB1
   Note: Our studies indicate that several sex-steroid hormones are substrates for P-gp-mediated transport and are also able to induce P-gp expression at both the protein and mRNA level in vitro. Stimulation of P-gp ATPase catalytic activity by steroid hormones was also observed, suggesting physical interactions and identifying a need for further investigations to understand the in vivo effects of endogenous and synthetic steroid hormones on the expression and function of P-gp.

54. Transport of 17Alpha-Hydroxyprogesterone, Extracellular
   17Alpha-Hydroxyprogesterone [cytoplasm] + ATP [cytoplasm] + H2O [cytoplasm] -> 17Alpha-Hydroxyprogesterone [extracellular] + ADP [cytoplasm] + H+ [cytoplasm] + Orthophosphate [cytoplasm]
   Genes: ABCB1
   Note: Our studies indicate that several sex-steroid hormones are substrates for P-gp-mediated transport and are also able to induce P-gp expression at both the protein and mRNA level in vitro. Stimulation of P-gp ATPase catalytic activity by steroid hormones was also observed, suggesting physical interactions and identifying a need for further investigations to understand the in vivo effects of endogenous and synthetic steroid hormones on the expression and function of P-gp.

55. Transport of 18 Hydroxy Arachidonic Acid, Extracellular Space, Active Transport
   18 Hydroxy Arachidonic Acid [cytoplasm] + ATP [cytoplasm] + H2O [cytoplasm] -> 18 Hydroxy Arachidonic Acid [extracellular] + ADP [cytoplasm] + H+ [cytoplasm] + Orthophosphate [cytoplasm]
   Note: Energy required for efflux of long chain fatty acids. We surmised that E. coli already possesses the ability to secrete FFA via native drug efflux pumps or other transport machinery and sought to identify the genes responsible in this study such that they could be overexpressed to allow improved production of FFA.

56. Transport As Vitamin D
   Calcitriol [extracellular] -> Calcitriol [cytoplasm]
   Genes: SCARB1 or CD36 or NPC1L1
   Note: As per 25HVITD2tin, simple diffusion of the free form of c. through the membrane. Uptake through LDL receptor. In addition, SR-BI (SCARB1, GeneID: 949), FAT (CD36, GeneID: 948) and NPC1L1 (NPC1L1, GeneID: 29881) are involved in the intestinal uptake of vitamin D (Reboul et al., 2011).

57. 1A25HVITD2t
   1-Alpha,25-Dihydroxyvitamin D2 [cytoplasm] <-> 1-Alpha,25-Dihydroxyvitamin D2 [extracellular]

58. Transport of 21-Hydroxypregnenolone, Active Transport, EC 3.1.1.4
   21-Hydroxypregnenolone [cytoplasm] + ATP [cytoplasm] + H2O [cytoplasm] -> 21-Hydroxypregnenolone [extracellular] + ADP [cytoplasm] + H+ [cytoplasm] + Orthophosphate [cytoplasm]
   Note: no evidence for such reaction, similartransport mechanism as cholesterol is assumed.

59. Transport of 21-Hydroxypregnenolone, Diffusion
   21-Hydroxypregnenolone [cytoplasm] <-> 21-Hydroxypregnenolone [extracellular]
   Note: no evidence for such reaction, similartransport mechanism as cholesterol is assumed.

60. 24,25-Dihydroxyvitamin D2 transport from cytoplasm
   24R,25-Dihyoxyvitamin D2 [cytoplasm] -> 24R,25-Dihyoxyvitamin D2 [extracellular]

61. 24,25-Dihydroxyvitamin D3 transport from cytoplasm
   (24R)-24,25-Dihydroxycalciol [cytoplasm] -> (24R)-24,25-Dihydroxycalciol [extracellular]

62. Xenobiotic transport
   2-Hydroxy-4-Nitrophenolate [extracellular] <-> 2-Hydroxy-4-Nitrophenolate [cytoplasm]
   Note: unknown mechanism, related cyp P450 metabolism reactions NJ. Steriods transported by free diffusion

63. 25-hydroxyvitamin D2 transport from cytoplasm
   25-Hydroxyvitamin D2 [cytoplasm] -> 25-Hydroxyvitamin D2 [extracellular]
   Note: is found in blood --> subsequently has to be transported but how? based on Vitamins, G.F.M. Ball,2004, Blackwell publishing, 1st ed (book) pg.193 IT

64. 25-hydroxyvitamin D3 transport from cytoplasm
   Calcidiol [cytoplasm] -> Calcidiol [extracellular]
   Note: is found in blood --> subsequently has to be transported but how? based on Vitamins, G.F.M. Ball,2004, Blackwell publishing, 1st ed (book) pg.193 IT. Biochemical

65. Transport of 2-Hydroxy-3-Methyl-Valerate
   2-Hydroxy-3-Methyl-Valerate [cytoplasm] <-> 2-Hydroxy-3-Methyl-Valerate [extracellular]
   Note: no evidence found for such a transport reactions, diffusion is assumed. Dectected in saliva and urine (HMDB00317).

66. Transport of 2-Hydroxy-Isovalerate
   2-Hydroxy-Isovalerate [cytoplasm] <-> 2-Hydroxy-Isovalerate [extracellular]
   Note: no evidence found for such a transport reactions, diffusion is assumed. Dectected in blood, csf, urine, feces, saliva and urine (HMDB00407).

67. Transport of 2-Hydroxy-Glutarate, Extracellular
   2-Hydroxy-Glutarate [cytoplasm] -> 2-Hydroxy-Glutarate [extracellular]
   Note: no evidence found for such reaction, but detected in urine (HMDB59655)

68. Transport of 2-Hydroxy-Glutarate, Extracellular, Antiport
   2-Hydroxy-Glutarate [cytoplasm] + 2-Oxoglutarate [extracellular] <-> 2-Hydroxy-Glutarate [extracellular] + 2-Oxoglutarate [cytoplasm]
   Genes: SLC22A8
   Note: Last but not least, to increase the efflux of Glutaric acid (GA) and 3-hydroxyglutaric acids (3-OH-GA) from the CNS compartment trans-stimulation of specific transporters, such as OAT3 (Ohtsuki et al. 2002

69. Transport of 2-Oxoadipate by Alpha-Ketoglutarate Antiport
   2-Oxoadipate [cytoplasm] + 2-Oxoglutarate [extracellular] <-> 2-Oxoadipate [extracellular] + 2-Oxoglutarate [cytoplasm]
   Note: similar transport mechanism for mitochondrial transport of 2-oxoadipate, EntrezGene ID: 89874

70. Transport of 3-Hydroxy-Glutarate, Extracellular, Antiport
   3-Hydroxy-Glutarate [cytoplasm] + 2-Oxoglutarate [extracellular] <-> 3-Hydroxy-Glutarate [extracellular] + 2-Oxoglutarate [cytoplasm]
   Genes: SLC22A8
   Note: Last but not least, to increase the efflux of Glutaric acid (GA) and 3-hydroxyglutaric acids (3-OH-GA) from the CNS compartment trans-stimulation of specific transporters, such as OAT3 (Ohtsuki et al. 2002

71. AKG transport via sodium symport
   2-Oxoglutarate [extracellular] + 3 Sodium [extracellular] <-> 2-Oxoglutarate [cytoplasm] + 3 Sodium [cytoplasm]
   Genes: SLC13A3

72. Transport by Oat1/Oat3 into Extracellular Space
   5-Hydroxytryptophol [extracellular] + 2-Oxoglutarate [cytoplasm] <-> 5-Hydroxytryptophol [cytoplasm] + 2-Oxoglutarate [extracellular]
   Genes: SLC22A6 or SLC22A8
   Evidence: PMID 14737013
   Note: Neurotransmitter metabolites, namely, 5-methoxyindole-3-acetic acid (5-MI-3-AA), homovanillic acid (HVA), vanilmandelic acid (VMA), 3,4-dihydroxyphenylacetic acid (DOPAC), 5-hydroxyindole-3-acetic acid (5-HI-3-AA), N-acetyl-5-hydroxytryptamine (NA-5-HTT), melatonin, 5-methoxytryptamine (5-MTT), 3,4-dihidroxymandelic acid (DHMA), 5-hydroxytryptophol, and 5-methoxytryptophol (5-MTP), but not methanephrine (MN), normethanephrine (NMN), and 3-methyltyramine (3-MT), at 2 mM, inhibited para-aminohippuric acid uptake mediated by hOAT1. On the other hand, melatonin, 5-MI-3-AA, NA-5-HTT, 5-MTT, 5-MTP, 

73. Folate Transport by Oat1
   2-Oxoglutarate [cytoplasm] + Folate [extracellular] + Sodium [extracellular] <-> 2-Oxoglutarate [extracellular] + Folate [cytoplasm] + Sodium [cytoplasm]
   Genes: SLC22A6

74. Transport of Glutarate, Extracellular, Antiport
   2-Oxoglutarate [extracellular] + Glutarate [cytoplasm] <-> 2-Oxoglutarate [cytoplasm] + Glutarate [extracellular]
   Genes: SLC22A8
   Note: Last but not least, to increase the efflux of Glutaric acid (GA) and 3-hydroxyglutaric acids (3-OH-GA) from the CNS compartment trans-stimulation of specific transporters, such as OAT3 (Ohtsuki et al. 2002

75. HMR 9623
   2-Oxoglutarate [cytoplasm] + 3Beta-Hydroxyandrost-5-En-17-One 3-Sulfate [extracellular] -> 2-Oxoglutarate [extracellular] + 3Beta-Hydroxyandrost-5-En-17-One 3-Sulfate [cytoplasm]
   Genes: SLC22A7 or SLC22A11

76. Transport of Homovanillate by Oat3
   2-Oxoglutarate [extracellular] + Homovanillate [cytoplasm] <-> 2-Oxoglutarate [cytoplasm] + Homovanillate [extracellular]
   Genes: SLC22A8

77. HMR 9624
   2-Oxoglutarate [cytoplasm] + Estrone 3-Sulfate [extracellular] -> 2-Oxoglutarate [extracellular] + Estrone 3-Sulfate [cytoplasm]
   Genes: SLC22A7 or SLC22A11

78. Transport of Kynurenic Acid
   2-Oxoglutarate [cytoplasm] + Kynurenic Acid [extracellular] <-> 2-Oxoglutarate [extracellular] + Kynurenic Acid [cytoplasm]
   Genes: SLC22A6 or SLC22A8

79. TCDB:2.A.29.2.4 TCDB:2.A.29.16.1
   2-Oxoglutarate [extracellular] + Sodium [extracellular] -> 2-Oxoglutarate [cytoplasm] + Sodium [cytoplasm]
   Genes: SLC25A19 or SLC25A21

80. Major Facilitator(MFS) TCDB:2.A.1.13.1
   2-Oxoglutarate [cytoplasm] + Pyruvate [extracellular] <-> 2-Oxoglutarate [extracellular] + Pyruvate [cytoplasm]
   Genes: SLC16A1

81. Major Facilitator(MFS) TCDB:2.A.1.13.1
   Acetate [cytoplasm] + 2-Oxoglutarate [extracellular] <-> Acetate [extracellular] + 2-Oxoglutarate [cytoplasm]
   Genes: SLC16A1

82. Acetate reversible transport via proton symport
   Acetate [extracellular] + H+ [extracellular] <-> Acetate [cytoplasm] + H+ [cytoplasm]

83. Major Facilitator(MFS) TCDB:2.A.1.13.1
   Acetate [extracellular] + Acetoacetate [cytoplasm] <-> Acetate [cytoplasm] + Acetoacetate [extracellular]
   Genes: SLC16A1

84. Major Facilitator(MFS) TCDB:2.A.1.13.1
   2-Hydroxybutyrate [cytoplasm] + Acetate [extracellular] <-> 2-Hydroxybutyrate [extracellular] + Acetate [cytoplasm]
   Genes: SLC16A1

85. 2 hydroxybutyrate cotransport with proton
   2-Hydroxybutyrate [extracellular] + H+ [extracellular] <-> 2-Hydroxybutyrate [cytoplasm] + H+ [cytoplasm]
   Genes: SLC16A3 or SLC16A7 or SLC16A1

86. Major Facilitator(MFS) TCDB:2.A.1.13.1
   2-Hydroxybutyrate [extracellular] + Acetoacetate [cytoplasm] <-> 2-Hydroxybutyrate [cytoplasm] + Acetoacetate [extracellular]
   Genes: SLC16A1

87. Major Facilitator(MFS) TCDB:2.A.1.13.1
   2-Hydroxybutyrate [cytoplasm] + Pyruvate [extracellular] <-> 2-Hydroxybutyrate [extracellular] + Pyruvate [cytoplasm]
   Genes: SLC16A1

88. Major Facilitator(MFS) TCDB:2.A.1.13.1
   2-Hydroxybutyrate [cytoplasm] + Formate [extracellular] <-> 2-Hydroxybutyrate [extracellular] + Formate [cytoplasm]
   Genes: SLC16A1

89. Major Facilitator(MFS) TCDB:2.A.1.13.1
   2-Hydroxybutyrate [cytoplasm] + Propionate [extracellular] <-> 2-Hydroxybutyrate [extracellular] + Propionate [cytoplasm]
   Genes: SLC16A1

90. Major Facilitator(MFS) TCDB:2.A.1.13.1
   2-Hydroxybutyrate [cytoplasm] + (S)-Lactate [extracellular] <-> 2-Hydroxybutyrate [extracellular] + (S)-Lactate [cytoplasm]
   Genes: SLC16A1

91. Major Facilitator(MFS) TCDB:2.A.1.13.1
   2-Hydroxybutyrate [cytoplasm] + Butyrate [extracellular] <-> 2-Hydroxybutyrate [extracellular] + Butyrate [cytoplasm]
   Genes: SLC16A1

92. Major Facilitator(MFS) TCDB:2.A.1.13.1
   2-Hydroxybutyrate [cytoplasm] + All-Trans-Retinoate [extracellular] <-> 2-Hydroxybutyrate [extracellular] + All-Trans-Retinoate [cytoplasm]
   Genes: SLC16A1

93. Major Facilitator(MFS) TCDB:2.A.1.13.1
   2-Hydroxybutyrate [cytoplasm] + 2-Oxoglutarate [extracellular] <-> 2-Hydroxybutyrate [extracellular] + 2-Oxoglutarate [cytoplasm]
   Genes: SLC16A1

94. Major Facilitator(MFS) TCDB:2.A.1.13.1
   2-Hydroxybutyrate [cytoplasm] + (R)-3-Hydroxybutyrate [extracellular] <-> 2-Hydroxybutyrate [extracellular] + (R)-3-Hydroxybutyrate [cytoplasm]
   Genes: SLC16A1

95. (R)-3-Hydroxybutanoate transport via H+ symport
   (R)-3-Hydroxybutyrate [extracellular] + H+ [extracellular] <-> (R)-3-Hydroxybutyrate [cytoplasm] + H+ [cytoplasm]

96. Major Facilitator(MFS) TCDB:2.A.1.13.1
   (R)-3-Hydroxybutyrate [cytoplasm] + Pyruvate [extracellular] <-> (R)-3-Hydroxybutyrate [extracellular] + Pyruvate [cytoplasm]
   Genes: SLC16A1

97. Major Facilitator(MFS) TCDB:2.A.1.13.1
   2-Oxoglutarate [extracellular] + (R)-3-Hydroxybutyrate [cytoplasm] <-> 2-Oxoglutarate [cytoplasm] + (R)-3-Hydroxybutyrate [extracellular]
   Genes: SLC16A1

98. Major Facilitator(MFS) TCDB:2.A.1.13.1
   2-Oxoglutarate [extracellular] + Formate [cytoplasm] <-> 2-Oxoglutarate [cytoplasm] + Formate [extracellular]
   Genes: SLC16A1

99. Major Facilitator(MFS) TCDB:2.A.1.13.1
   2-Oxoglutarate [extracellular] + Propionate [cytoplasm] <-> 2-Oxoglutarate [cytoplasm] + Propionate [extracellular]
   Genes: SLC16A1

100. Major Facilitator(MFS) TCDB:2.A.1.13.1
   Acetoacetate [cytoplasm] + 2-Oxoglutarate [extracellular] <-> Acetoacetate [extracellular] + 2-Oxoglutarate [cytoplasm]
   Genes: SLC16A1

101. Acetoacetate transport via proton symport
   Acetoacetate [extracellular] + H+ [extracellular] <-> Acetoacetate [cytoplasm] + H+ [cytoplasm]
   Genes: SLC16A1 or SLC16A7
   Note: originally named AACTP NCD

102. Major Facilitator(MFS) TCDB:2.A.1.13.1
   Acetoacetate [cytoplasm] + Pyruvate [extracellular] <-> Acetoacetate [extracellular] + Pyruvate [cytoplasm]
   Genes: SLC16A1

103. Major Facilitator(MFS) TCDB:2.A.1.13.1
   Acetoacetate [cytoplasm] + Formate [extracellular] <-> Acetoacetate [extracellular] + Formate [cytoplasm]
   Genes: SLC16A1

104. Major Facilitator(MFS) TCDB:2.A.1.13.1
   Acetoacetate [cytoplasm] + Propionate [extracellular] <-> Acetoacetate [extracellular] + Propionate [cytoplasm]
   Genes: SLC16A1

105. Major Facilitator(MFS) TCDB:2.A.1.13.1
   Acetoacetate [cytoplasm] + (S)-Lactate [extracellular] <-> Acetoacetate [extracellular] + (S)-Lactate [cytoplasm]
   Genes: SLC16A1

106. Major Facilitator(MFS) TCDB:2.A.1.13.1
   Acetoacetate [cytoplasm] + All-Trans-Retinoate [extracellular] <-> Acetoacetate [extracellular] + All-Trans-Retinoate [cytoplasm]
   Genes: SLC16A1

107. Major Facilitator(MFS) TCDB:2.A.1.13.1
   Acetoacetate [extracellular] + Butyrate [cytoplasm] <-> Acetoacetate [cytoplasm] + Butyrate [extracellular]
   Genes: SLC16A1

108. Major Facilitator(MFS) TCDB:2.A.1.13.1
   Acetoacetate [extracellular] + (R)-3-Hydroxybutyrate [cytoplasm] <-> Acetoacetate [cytoplasm] + (R)-3-Hydroxybutyrate [extracellular]
   Genes: SLC16A1

109. Major Facilitator(MFS) TCDB:2.A.1.13.1
   Acetate [extracellular] + (R)-3-Hydroxybutyrate [cytoplasm] <-> Acetate [cytoplasm] + (R)-3-Hydroxybutyrate [extracellular]
   Genes: SLC16A1

110. Major Facilitator(MFS) TCDB:2.A.1.13.1
   Acetate [cytoplasm] + Pyruvate [extracellular] <-> Acetate [extracellular] + Pyruvate [cytoplasm]
   Genes: SLC16A1

111. Active transport
   Acetate [extracellular] + Sodium [extracellular] -> Acetate [cytoplasm] + Sodium [cytoplasm]

112. Major Facilitator(MFS) TCDB:2.A.1.13.1
   Acetate [extracellular] + Formate [cytoplasm] <-> Acetate [cytoplasm] + Formate [extracellular]
   Genes: SLC16A1

113. Major Facilitator(MFS) TCDB:2.A.1.13.1
   Acetate [extracellular] + Propionate [cytoplasm] <-> Acetate [cytoplasm] + Propionate [extracellular]
   Genes: SLC16A1

114. Major Facilitator(MFS) TCDB:2.A.1.13.1
   Acetate [extracellular] + (S)-Lactate [cytoplasm] <-> Acetate [cytoplasm] + (S)-Lactate [extracellular]
   Genes: SLC16A1

115. Major Facilitator(MFS) TCDB:2.A.1.13.1
   Acetate [extracellular] + Butyrate [cytoplasm] <-> Acetate [cytoplasm] + Butyrate [extracellular]
   Genes: SLC16A1

116. Major Facilitator(MFS) TCDB:2.A.1.13.1
   Acetate [extracellular] + All-Trans-Retinoate [cytoplasm] <-> Acetate [cytoplasm] + All-Trans-Retinoate [extracellular]
   Genes: SLC16A1

117. Major Facilitator(MFS) TCDB:2.A.1.13.1
   Pyruvate [extracellular] + All-Trans-Retinoate [cytoplasm] <-> Pyruvate [cytoplasm] + All-Trans-Retinoate [extracellular]
   Genes: SLC16A1

118. Pyruvate Transport by Smct1
   Sodium [extracellular] + Pyruvate [extracellular] <-> Sodium [cytoplasm] + Pyruvate [cytoplasm]
   Genes: SLC5A8

119. PYRt2r
   H+ [extracellular] + Pyruvate [extracellular] <-> H+ [cytoplasm] + Pyruvate [cytoplasm]
   Genes: SLC16A3 or SLC16A7 or SLC16A1

120. Major Facilitator (Mfs) Tcdb:2.A.1.13.1
   Formate [cytoplasm] + Pyruvate [extracellular] <-> Formate [extracellular] + Pyruvate [cytoplasm]
   Genes: SLC16A1

121. Major Facilitator(MFS) TCDB:2.A.1.13.1
   Formate [extracellular] + Propionate [cytoplasm] <-> Formate [cytoplasm] + Propionate [extracellular]
   Genes: SLC16A1

122. Chloride transport via formate countertransport
   Chloride [extracellular] + 2 Formate [cytoplasm] -> Chloride [cytoplasm] + 2 Formate [extracellular]
   Genes: SLC26A4

123. Transport of 3-Ureidopropionate
   N-Carbamoyl-Beta-Alaninate [extracellular] + Chloride [extracellular] + 2 Sodium [extracellular] <-> N-Carbamoyl-Beta-Alaninate [cytoplasm] + Chloride [cytoplasm] + 2 Sodium [cytoplasm]

124. Transport of 3-Ureidopropionate
   N-Carbamoyl-Beta-Alaninate [extracellular] + H+ [extracellular] <-> N-Carbamoyl-Beta-Alaninate [cytoplasm] + H+ [cytoplasm]

125. Transport of 3-Ureidopropionate
   N-Carbamoyl-Beta-Alaninate [extracellular] <-> N-Carbamoyl-Beta-Alaninate [cytoplasm]

126. Betaine Transport by Bgt
   Chloride [extracellular] + Glycine Betaine [extracellular] + Sodium [extracellular] <-> Chloride [cytoplasm] + Glycine Betaine [cytoplasm] + Sodium [cytoplasm]
   Genes: SLC6A12

127. 3-Methyl-Crotonyl-Glycine Transport, Extracellular
   3-Methylcrotonoylglycine [cytoplasm] + Chloride [cytoplasm] + 3 Sodium [cytoplasm] <-> 3-Methylcrotonoylglycine [extracellular] + Chloride [extracellular] + 3 Sodium [extracellular]
   Genes: SLC6A5

128. Transport of L-OH-Proline by the apical IMINO amino acid transporters in kidney and intestine
   Trans-4-Hydroxy-L-Proline [extracellular] + Chloride [extracellular] + 2 Sodium [extracellular] -> Trans-4-Hydroxy-L-Proline [cytoplasm] + Chloride [cytoplasm] + 2 Sodium [cytoplasm]
   Genes: (SLC6A20) and (CLTRN)
   Evidence: PMID 16052352
   Note: IMINO transporter is suggested to be a candidate for iminoglycinuria (PMID: 16052352). Associted with collectrin in kidney.

129. Exit of hydroxy-proline across the basolateral surface of enterocytes
   Trans-4-Hydroxy-L-Proline [cytoplasm] + L-Alanine [extracellular] + Sodium [extracellular] -> Trans-4-Hydroxy-L-Proline [extracellular] + L-Alanine [cytoplasm] + Sodium [cytoplasm]
   Genes: SLC1A4
   Note: ASCT1 helps in absorption of hydroxy-proline by aiding in its exit from the enterocytes into the blood stream. The ASCT1 transport system operates as an obligatory amino acid exchanger, Na+ depedant manner. Alaine is the preeferred susbstrate.

130. Transport of trans-4-hydroxy-L-proline
   Trans-4-Hydroxy-L-Proline [extracellular] <-> Trans-4-Hydroxy-L-Proline [mitochondrion]

131. Hydrolysis of Alanylalanine
   D-Alanyl-D-Alanine + H2O <-> 2 L-Alanine  (cytoplasm)
   Genes: CNDP1 or CNDP2
   Evidence: PMID 12473676
   Note: Dipeptides and tripeptides enter the brush border of the intestinal mucosal cells, where they are hydrolyzed to free amino acids, which are then transported into hepatic portal vein. Peptides entering by transcellular or paracellular mechanisms elicit allergic reactions to food (Robert K. Murray, David A. Bender, Kathleen M. Botham, Peter J. kennelly, Victor W. Rodwell, P. Anthony Weil (2009) 28th edition, Harpers illustrated biochemistry,Mc Graw Hill, page 462). formation and hydrolysis of diglycine is a reversible process (David L. Nelson, Michael M. Cox, Lehniniger principles of biochemistr

132. L-alanine/glutamine reversible exchange
   L-Alanine [extracellular] + L-Glutamine [cytoplasm] <-> L-Alanine [cytoplasm] + L-Glutamine [extracellular]
   Genes: (SLC3A2) and (SLC7A10)

133. L-alanine/glycine reversible exchange
   L-Alanine [extracellular] + Glycine [cytoplasm] <-> L-Alanine [cytoplasm] + Glycine [extracellular]
   Genes: (SLC7A10) and (SLC3A2)

134. Transport of Alanine via Pat4
   L-Alanine [extracellular] <-> L-Alanine [cytoplasm]
   Genes: SLC36A4

135. L alanine reversible transport via proton symport
   L-Alanine [extracellular] + H+ [extracellular] <-> L-Alanine [cytoplasm] + H+ [cytoplasm]
   Genes: SLC36A2 or SLC36A1

136. Alanine transport (Na, H coupled)
   L-Alanine [extracellular] + H+ [cytoplasm] + 2 Sodium [extracellular] <-> L-Alanine [cytoplasm] + H+ [extracellular] + 2 Sodium [cytoplasm]
   Genes: SLC38A5 or SLC38A3
   Evidence: PMID 10823827
   Note: SAB based om PMID 10823827

137. L-alanine/L-asparagine Na-dependent exchange (Asn-L in)
   L-Alanine [cytoplasm] + L-Asparagine [extracellular] + Sodium [extracellular] -> L-Alanine [extracellular] + L-Asparagine [cytoplasm] + Sodium [cytoplasm]
   Genes: SLC1A5
   Evidence: PMID 14530974
   Note: SAB  see Kanai and Hediger 2004 (2003), PMID 14530974

138. L-alanine/L-asparagine Na-dependent exchange (Ala-L in)
   L-Alanine [extracellular] + L-Asparagine [cytoplasm] + Sodium [extracellular] -> L-Alanine [cytoplasm] + L-Asparagine [extracellular] + Sodium [cytoplasm]
   Genes: SLC1A5
   Evidence: PMID 14530974
   Note: SAB  see Kanai and Hediger 2004 (2003), PMID 14530974

139. L-alanine/L-cysteine Na-dependent exchange (Cys-L in)
   L-Alanine [cytoplasm] + L-Cysteine [extracellular] + Sodium [extracellular] -> L-Alanine [extracellular] + L-Cysteine [cytoplasm] + Sodium [cytoplasm]
   Genes: SLC1A4 or SLC1A5
   Evidence: PMID 14530974
   Note: SAB  see Kanai and Hediger 2004 (2003), PMID 14530974

140. Transport of L-Alanine into the intestinal cells by ATB0 transporter
   L-Alanine [extracellular] + Chloride [extracellular] + 2 Sodium [extracellular] -> L-Alanine [cytoplasm] + Chloride [cytoplasm] + 2 Sodium [cytoplasm]
   Genes: SLC6A14
   Evidence: PMID 18195088
   Note: ATB0 is both sodium and chloride coupled, with reaction stoichiometry 2Na+:1cl:1amino acid. The transporter is localted in the intestine, has a broad substrate specificity (both neutral and cationic amino acids), but is not involved in the transport of aspartate, glutamate and proline (PMID:18195088).

141. Transport of L-Cystine into the cell in exchange for L-Alanine by b0,+AT transporter at the apical surfaces of the membranes of small intestine and renal cells.
   L-Cystine [extracellular] + L-Alanine [cytoplasm] -> L-Cystine [cytoplasm] + L-Alanine [extracellular]
   Genes: (SLC7A9) and (SLC3A1)
   Evidence: PMID 10958334
   Note: sodium independant antiport transport system, exchanges di-basic amino acids into the cells and neutral amino acids out of the cell. Located on the apical surfaces of transporting epithelia. Cellular localization being small intestine, kidney (proximal tubule), lung, placenta, brain and thymus. Requires the heterodimerization with rBAT glycoprotein. (PMID: 10958334).

142. Alanine Transport by B0At3
   L-Alanine [extracellular] + Chloride [extracellular] + Sodium [extracellular] -> L-Alanine [cytoplasm] + Chloride [cytoplasm] + Sodium [cytoplasm]
   Genes: (SLC6A18) and (CLTRN)

143. L-alanine/L-glutamine Na-dependent exchange (Gln-L in)
   L-Alanine [cytoplasm] + L-Glutamine [extracellular] + Sodium [extracellular] -> L-Alanine [extracellular] + L-Glutamine [cytoplasm] + Sodium [cytoplasm]
   Genes: SLC1A5
   Evidence: PMID 14530974
   Note: SAB  see Kanai and Hediger 2004 (2003), PMID 14530974

144. L-alanine/L-cysteine Na-dependent exchange (Ala-L in)
   L-Alanine [extracellular] + L-Cysteine [cytoplasm] + Sodium [extracellular] -> L-Alanine [cytoplasm] + L-Cysteine [extracellular] + Sodium [cytoplasm]
   Genes: SLC1A4 or SLC1A5
   Evidence: PMID 14530974
   Note: SAB  see Kanai and Hediger 2004 (2003), PMID 14530974

145. Transport of L-Ornithine into the cell in exchange for L-Alanine by b0,+AT transporter at the apical surfaces of the membranes of small intestine and renal cells.
   L-Alanine [cytoplasm] + Ornithine [extracellular] -> L-Alanine [extracellular] + Ornithine [cytoplasm]
   Genes: (SLC7A9) and (SLC3A1)
   Evidence: PMID 10958334
   Note: sodium independant antiport transport system, exchanges di-basic amino acids into the cells and neutral amino acids out of the cell. Located on the apical surfaces of transporting epithelia. Cellular localization being small intestine, kidney (proximal tubule), lung, placenta, brain and thymus. Requires the heterodimerization with rBAT glycoprotein. (PMID: 10958334).

146. L-alanine/L-glutamine Na-dependent exchange (Ala-L in)
   L-Alanine [extracellular] + L-Glutamine [cytoplasm] + Sodium [extracellular] -> L-Alanine [cytoplasm] + L-Glutamine [extracellular] + Sodium [cytoplasm]
   Genes: SLC1A5
   Evidence: PMID 14530974
   Note: SAB  see Kanai and Hediger 2004 (2003), PMID 14530974